reductive TCA cycle I in an organism or community that the file does not name
Subsystem of ecoli_k12_genome (kshitijtandon/fisabio-gapseq-workshop), a genome-scale metabolic model of an organism or community that the file does not name. It holds 30 reactions and 15 genes.

1. (S)-malate:NAD+ oxidoreductase (rxn00248_c0), EC 1.1.1.37
   NAD + L-Malate <-> H+ + NADH + Oxaloacetate  (cytosol)
   Genes: NP_417703.1

2. acetyl-CoA:oxaloacetate C-acetyltransferase [(pro-S)-carboxymethyl-forming, ADP-phosphorylating] (rxn00257_c0), EC 2.3.3.8, 4.1.3.8
   ATP + CoA + Citrate -> Phosphate + ADP + Acetyl-CoA + Oxaloacetate  (cytosol)

3. pyruvate ferredoxin oxidoreductase (rxn05938_c0), EC 1.2.7.1
   H+ + CO2 + Acetyl-CoA + 2 Reducedferredoxin <-> Pyruvate + CoA + 2 Oxidizedferredoxin  (cytosol)

4. Pyruvate:carbon-dioxide ligase (ADP-forming) (rxn00250_c0), EC 6.4.1.1
   Pyruvate + ATP + H2CO3 -> Phosphate + H+ + ADP + Oxaloacetate  (cytosol)

5. PDH2 (rxn10951_c0), EC 1.2.7.1, 1.2.7.2
   2 H+ + Pyruvate + CoA + FMN -> CO2 + Acetyl-CoA + FMNH2  (cytosol)

6. 2-oxobutanoate:ferredoxin 2-oxidoreductase (CoA-propionylating) (rxn05940_c0), EC 1.2.7.1, 1.2.7.2
   CoA + 2-Oxobutyrate + 2 Oxidizedferredoxin -> H+ + CO2 + Propionyl-CoA + 2 Reducedferredoxin  (cytosol)

7. 2-oxoglutarate synthase (rxn31312_c0), EC 1.2.7.3, 1.2.7.9
   H+ + CO2 + Succinyl-CoA + 2 Reducedferredoxin <-> 2-Oxoglutarate + CoA + 2 Oxidizedferredoxin  (cytosol)

8. (S)-malate hydro-lyase (fumarate-forming) (rxn00799_c0), EC 4.2.1.2
   L-Malate <-> H2O + Fumarate  (cytosol)
   Genes: NP_416128.1 or NP_416129.1 or NP_418546.1 or NP_418562.4

9. fumarate reductase (rxn08527_c0), EC 1.3.5.1
   Fumarate + Menaquinol 8 -> Succinate + Menaquinone 8  (cytosol)
   Genes: (NP_415251.1 or NP_415252.1 or NP_418578.1) and NP_418575.1 and NP_418576.1

10. Succinate:CoA ligase (ADP-forming) (rxn00285_c0), EC 6.2.1.5
   ATP + CoA + Succinate <-> Phosphate + ADP + Succinyl-CoA  (cytosol)
   Genes: NP_415256.1 and NP_415257.1

11. fumarate reductase complex (i.e. FRD, involved in anaerobic respiration, repressed in aerobic respiration) (rxn09272_c0), EC 1.3.5.1
   Succinate + Ubiquinone-8 -> Fumarate + Ubiquinol-8  (cytosol)
   Genes: (NP_415251.1 or NP_415252.1 or NP_417069.1 or NP_418578.1) and NP_418575.1 and NP_418576.1

12. fumarate reductase (rxn08528_c0), EC 1.3.5.1
   Fumarate + 2-Demethylmenaquinol 8 -> Succinate + 2-Demethylmenaquinone 8  (cytosol)
   Genes: (NP_415251.1 or NP_415252.1 or NP_418578.1) and NP_418575.1 and NP_418576.1

13. Succinic dehydrogenase (rxn09417_c0), EC 1.3.5.1
   Succinate + Ubiquinone-6 -> Fumarate + Ubiquinol-6  (cytosol)
   Genes: (NP_415251.1 or NP_415252.1 or NP_417069.1 or NP_418578.1) and NP_418575.1 and NP_418576.1

14. succinate dehydrogenase (menaquinol 7:0 proton) (rxn13706_c0), EC 1.3.5.1
   Fumarate [cytosol] + mql7 [extracellular space] <-> Succinate [cytosol] + Menaquinone 7 [extracellular space]
   Genes: (NP_415251.1 or NP_415252.1 or NP_418578.1) and NP_418575.1 and NP_418576.1

15. succinate dehydrogenase (methylmenaquinol 7: 0proton) (rxn13707_c0), EC 1.3.5.1
   Fumarate [cytosol] + methymenaquinol 7 [extracellular space] -> Succinate [cytosol] + methylmenaquinone 7 [extracellular space]
   Genes: (NP_415251.1 or NP_415252.1 or NP_418578.1) and NP_418575.1 and NP_418576.1

16. citrate hydroxymutase (rxn00973_c0), EC 4.2.1.3, 4.2.1.4
   Citrate <-> Isocitrate  (cytosol)
   Genes: NP_415292.2

17. Isocitrate:NADP+ oxidoreductase (decarboxylating) (rxn00198_c0), EC 1.1.1.42
   NADP + Isocitrate -> CO2 + NADPH + 2-Oxoglutarate  (cytosol)
   Genes: NP_415654.1

18. Isocitrate:NADP+ oxidoreductase (decarboxylating) (rxn01387_c0), EC 1.1.1.42
   NADP + Isocitrate <-> H+ + NADPH + Oxalosuccinate  (cytosol)
   Genes: NP_415654.1

19. oxalosuccinate carboxy-lyase (2-oxoglutarate-forming) (rxn00199_c0), EC 1.1.1.42
   H+ + Oxalosuccinate -> CO2 + 2-Oxoglutarate  (cytosol)
   Genes: NP_415654.1

20. Isocitrate:NADP+ oxidoreductase (rxn15278_c0), EC 1.1.1.42
   NADP + D-threo-Isocitric acid <-> H+ + NADPH + Oxalosuccinate  (cytosol)
   Genes: NP_415654.1

21. Isocitrate:NADP+ oxidoreductase (rxn15279_c0), EC 1.1.1.42
   NADP + D-erythro-Isocitric acid <-> H+ + NADPH + Oxalosuccinate  (cytosol)
   Genes: NP_415654.1

22. isocitrate hydro-lyase (cis-aconitate-forming) (rxn01388_c0), EC 4.2.1.3, 4.2.1.4
   Isocitrate <-> H2O + cis-Aconitate  (cytosol)
   Genes: NP_415292.2

23. citrate hydro-lyase (cis-aconitate-forming) (rxn00974_c0), EC 4.2.1.3, 4.2.1.4
   Citrate <-> H2O + cis-Aconitate  (cytosol)
   Genes: NP_415292.2

24. isocitrate hydro-lyase (cis-aconitate-forming) (rxn15280_c0), EC 4.2.1.3, 4.2.1.4
   D-threo-Isocitric acid <-> H2O + cis-Aconitate  (cytosol)
   Genes: NP_415292.2

25. isocitrate hydro-lyase (cis-aconitate-forming) (rxn15281_c0), EC 4.2.1.3, 4.2.1.4
   D-erythro-Isocitric acid <-> H2O + cis-Aconitate  (cytosol)
   Genes: NP_415292.2

26. Itaconate:CoA ligase (ADP-forming) (rxn01731_c0), EC 6.2.1.5
   H+ + ATP + CoA + Itaconate <-> Phosphate + ADP + Itaconyl-CoA  (cytosol)
   Genes: NP_415256.1 and NP_415257.1

27. citrate hydroxymutase (rxn15171_c0), EC 4.2.1.3, 4.2.1.4
   Citrate <-> D-threo-Isocitric acid  (cytosol)
   Genes: NP_415292.2

28. Isocitrate:NADP+ oxidoreductase (decarboxylating) (rxn15022_c0), EC 1.1.1.42
   NADP + D-threo-Isocitric acid -> CO2 + NADPH + 2-Oxoglutarate  (cytosol)
   Genes: NP_415654.1

29. citrate hydroxymutase (rxn15172_c0), EC 4.2.1.3, 4.2.1.4
   Citrate <-> D-erythro-Isocitric acid  (cytosol)
   Genes: NP_415292.2

30. Isocitrate:NADP+ oxidoreductase (decarboxylating) (rxn15023_c0), EC 1.1.1.42
   NADP + D-erythro-Isocitric acid -> CO2 + NADPH + 2-Oxoglutarate  (cytosol)
   Genes: NP_415654.1

Genes: NP_415654.1, NP_417703.1, NP_415256.1, NP_415257.1, NP_416128.1, NP_416129.1, NP_418546.1, NP_418562.4, NP_415292.2, NP_415251.1, NP_415252.1, NP_418578.1, NP_418575.1, NP_418576.1, NP_417069.1